Biosynthesis of cofactors - Syntrophotalea acetylenivorans (part 2 of 2)
KEGG pathway pef01240
Organism: Syntrophotalea acetylenivorans (Prokaryotes > Bacteria > Thermodesulfobacteriota > Syntrophotalea)
Projected from a reference pathway through KEGG orthologs, so not all of it need apply to this organism.

Heme biosynthesis, plants and bacteria, glutamate => heme (module M00121, partly present):
8) Coproporphyrinogen III => Protoporphyrinogen IX. Reaction R03220 or R06895. No gene is listed for this step.
9) Protoporphyrinogen IX => Protoporphyrin. Protoporphyrinogen IX + 3 Oxygen <=> Protoporphyrin + 3 Hydrogen peroxide (R03222, EC 1.3.3.4). Catalysed by protoporphyrinogen/coproporphyrinogen III oxidase: A7E78_07090.
10) Protoporphyrin => Heme. Protoporphyrin + Fe2+ <=> Heme + 2 H+ (R00310, EC 4.98.1.1). Catalysed by protoporphyrin/coproporphyrin ferrochelatase: A7E78_07100.

Riboflavin biosynthesis, plants and bacteria, GTP => riboflavin/FMN/FAD (module M00125, partly present):
1) GTP => 2,5-Diamino-6-(5-phospho-D-ribosylamino)pyrimidin-4(3H)-one. GTP + 4 H2O <=> Formate + 2,5-Diamino-6-(5-phospho-D-ribosylamino)pyrimidin-4(3H)-one + 2 Orthophosphate (R00425, EC 3.5.4.25). Catalysed by 3,4-dihydroxy 2-butanone 4-phosphate synthase / GTP cyclohydrolase II: A7E78_01880.
2) 2,5-Diamino-6-(5-phospho-D-ribosylamino)pyrimidin-4(3H)-one => 5-Amino-6-(5'-phosphoribosylamino)uracil. 2,5-Diamino-6-(5-phospho-D-ribosylamino)pyrimidin-4(3H)-one + H2O <=> 5-Amino-6-(5'-phosphoribosylamino)uracil + Ammonia (R03459, EC 3.5.4.26). Catalysed by diaminohydroxyphosphoribosylaminopyrimidine deaminase / 5-amino-6-(5-phosphoribosylamino)uracil reductase: A7E78_01870.
3) 5-Amino-6-(5'-phosphoribosylamino)uracil => 5-Amino-6-(5'-phospho-D-ribitylamino)uracil. 5-Amino-6-(5'-phospho-D-ribitylamino)uracil + NADP+ <=> 5-Amino-6-(5'-phosphoribosylamino)uracil + NADPH + H+ (R03458, EC 1.1.1.193). Catalysed by diaminohydroxyphosphoribosylaminopyrimidine deaminase / 5-amino-6-(5-phosphoribosylamino)uracil reductase: A7E78_01870.
4) 5-Amino-6-(5'-phospho-D-ribitylamino)uracil => 5-Amino-6-(1-D-ribitylamino)uracil. Reaction R07280. No gene is listed for this step.
5) New starting compound: D-Ribulose 5-phosphate => L-3,4-Dihydroxybutan-2-one 4-phosphate. D-Ribulose 5-phosphate <=> L-3,4-Dihydroxybutan-2-one 4-phosphate + Formate (R07281, EC 4.1.99.12). Catalysed by 3,4-dihydroxy 2-butanone 4-phosphate synthase: A7E78_08915; 3,4-dihydroxy 2-butanone 4-phosphate synthase / GTP cyclohydrolase II: A7E78_01880.
6) 5-Amino-6-(1-D-ribitylamino)uracil + L-3,4-Dihydroxybutan-2-one 4-phosphate => 6,7-Dimethyl-8-(D-ribityl)lumazine. 5-Amino-6-(1-D-ribitylamino)uracil + L-3,4-Dihydroxybutan-2-one 4-phosphate <=> 6,7-Dimethyl-8-(D-ribityl)lumazine + 2 H2O + Orthophosphate (R04457, EC 2.5.1.78). Catalysed by 6,7-dimethyl-8-ribityllumazine synthase: A7E78_01885.
7) 6,7-Dimethyl-8-(D-ribityl)lumazine => Riboflavin. 2 6,7-Dimethyl-8-(D-ribityl)lumazine <=> Riboflavin + 5-Amino-6-(1-D-ribitylamino)uracil (R00066, EC 2.5.1.9). Catalysed by riboflavin synthase: A7E78_01875.
8) Riboflavin => FMN. ATP + Riboflavin <=> ADP + FMN (R00549, EC 2.7.1.26). Catalysed by riboflavin kinase / FMN adenylyltransferase: A7E78_14395.
9) FMN => FAD. ATP + FMN <=> Diphosphate + FAD (R00161, EC 2.7.7.2). Catalysed by riboflavin kinase / FMN adenylyltransferase: A7E78_14395.

Heme biosynthesis, bacteria, glutamyl-tRNA => coproporphyrin III => heme (module M00926, partly present):
1) L-Glutamyl-tRNA(Glu) => (S)-4-Amino-5-oxopentanoate. Reaction R04109 (A7E78_12055), as in step 1 of module M00846.
2) (S)-4-Amino-5-oxopentanoate => 5-Aminolevulinate. Reaction R02272 (A7E78_10800), as in step 2 of module M00846.
3) 5-Aminolevulinate => Porphobilinogen. Reaction R00036 (A7E78_12040), as in step 3 of module M00846.
4) Porphobilinogen => Hydroxymethylbilane. Reaction R00084 (A7E78_12050), as in step 4 of module M00846.
5) Hydroxymethylbilane => Uroporphyrinogen III. Reaction R03165 (A7E78_12045), as in step 5 of module M00846.
6) Uroporphyrinogen III => Coproporphyrinogen III. Reaction R03197 (A7E78_07105), as in step 7 of module M00121.
7) Coproporphyrinogen III => Coproporphyrin III. Coproporphyrinogen III + 3 Oxygen <=> Coproporphyrin III + 3 Hydrogen peroxide (R04178, EC 1.3.3.15). Catalysed by protoporphyrinogen/coproporphyrinogen III oxidase: A7E78_07090.
8) Coproporphyrin III => Fe-coproporphyrin III. Fe-coproporphyrin III + 2 H+ <=> Coproporphyrin III + Fe2+ (R11329, EC 4.99.1.9). Catalysed by protoporphyrin/coproporphyrin ferrochelatase: A7E78_07100.
9) Fe-coproporphyrin III => Heme. Reaction R11522. No gene is listed for this step.

Cobalamin biosynthesis, aerobic, uroporphyrinogen III => precorrin 2 => cobyrinate a,c-diamide (module M00925, partly present):
1) Uroporphyrinogen III => Precorrin 2. Reaction R03194 (A7E78_12045), as in step 6 of module M00846.
2) Precorrin 2 => Precorrin 3A. S-Adenosyl-L-methionine + Precorrin 2 <=> S-Adenosyl-L-homocysteine + Precorrin 3A + H+ (R03948, EC 2.1.1.130). Catalysed by precorrin-2/cobalt-factor-2 C20-methyltransferase: A7E78_06185.
3) Precorrin 3A => Precorrin 3B. Reaction R05217. No gene is listed for this step.
4) Precorrin 3B => Precorrin 4. S-Adenosyl-L-methionine + Precorrin 3B <=> S-Adenosyl-L-homocysteine + Precorrin 4 (R05180, EC 2.1.1.131). Catalysed by precorrin-3B C17-methyltransferase / cobalt-factor III methyltransferase: A7E78_06210.
5) Precorrin 4 => Precorrin 5. S-Adenosyl-L-methionine + Precorrin 4 <=> S-Adenosyl-L-homocysteine + Precorrin 5 (R05181, EC 2.1.1.133). Catalysed by precorrin-4/cobalt-precorrin-4 C11-methyltransferase: A7E78_05730, A7E78_06200.
6) Precorrin 5 => Precorrin 6X. Reaction R05219. No gene is listed for this step.
7) Precorrin 6X => Precorrin 6Y. Precorrin 6Y + NADP+ <=> Precorrin 6X + NADPH + H+ (R05150, EC 1.3.1.54). Catalysed by precorrin-6A/cobalt-precorrin-6A reductase: A7E78_06215.
8) Precorrin 6Y => Precorrin 8X. 2 S-Adenosyl-L-methionine + Precorrin 6Y <=> 2 S-Adenosyl-L-homocysteine + Precorrin 8X + CO2 (R05149, EC 2.1.1.132). Catalysed by precorrin-6B C5,15-methyltransferase / cobalt-precorrin-6B C5,C15-methyltransferase: A7E78_10980.
9) Precorrin 8X <=> Hydrogenobyrinate (R05177, EC 5.4.99.61). Catalysed by precorrin-8X/cobalt-precorrin-8 methylmutase: A7E78_06160.
10) Hydrogenobyrinate => Hydrogenobyrinate a,c diamide. Hydrogenobyrinate + 2 L-Glutamine + 2 ATP + 2 H2O <=> Hydrogenobyrinate a,c diamide + 2 Orthophosphate + 2 L-Glutamate + 2 ADP (R05224, EC 6.3.5.9). Catalysed by cobyrinic acid a,c-diamide synthase: A7E78_06155.
11) Hydrogenobyrinate a,c diamide => Cob(II)yrinate a,c diamide. Reaction R05227. No gene is listed for this step.

Thiamine biosynthesis, prokaryotes, AIR (+ DXP/tyrosine) => TMP/TPP (module M00127, partly present):
1) Sulfur-carrier protein => Adenylyl-[sulfur-carrier protein]. Sulfur-carrier protein + ATP <=> Adenylyl-[sulfur-carrier protein] + Diphosphate (R07459, EC 2.7.7.73). Catalysed by sulfur carrier protein ThiS adenylyltransferase: A7E78_08610.
2) Adenylyl-[sulfur-carrier protein] => Thiocarboxy-[sulfur-carrier protein]. Reaction R07461. No gene is listed for this step.
3) New starting compound: L-Tyrosine => Iminoglycine. L-Tyrosine + S-Adenosyl-L-methionine + Reduced acceptor <=> Iminoglycine + 4-Cresol + 5'-Deoxyadenosine + L-Methionine + Acceptor (R10246, EC 4.1.99.19). Catalysed by 2-iminoacetate synthase: A7E78_02240, A7E78_08625.
4) 1-Deoxy-D-xylulose 5-phosphate + Iminoglycine + Thiocarboxy-[sulfur-carrier protein] => 2-[(2R,5Z)-2-Carboxy-4-methylthiazol-5(2H)-ylidene]ethyl phosphate. 1-Deoxy-D-xylulose 5-phosphate + Iminoglycine + Thiocarboxy-[sulfur-carrier protein] <=> 2-[(2R,5Z)-2-Carboxy-4-methylthiazol-5(2H)-ylidene]ethyl phosphate + Sulfur-carrier protein + 2 H2O (R10247, EC 2.8.1.10). Catalysed by thiazole synthase: A7E78_08620.
5) 2-[(2R,5Z)-2-Carboxy-4-methylthiazol-5(2H)-ylidene]ethyl phosphate => 2-(2-Carboxy-4-methylthiazol-5-yl)ethyl phosphate. Reaction R09977. No gene is listed for this step.
6) New starting compound: Aminoimidazole ribotide => 4-Amino-2-methyl-5-(phosphooxymethyl)pyrimidine. Aminoimidazole ribotide + S-Adenosyl-L-methionine <=> 4-Amino-2-methyl-5-(phosphooxymethyl)pyrimidine + 5'-Deoxyadenosine + L-Methionine + Formate + CO (R03472, EC 4.1.99.17). Catalysed by phosphomethylpyrimidine synthase: A7E78_13965.
7) 4-Amino-2-methyl-5-(phosphooxymethyl)pyrimidine => 4-Amino-5-hydroxymethyl-2-methylpyrimidine diphosphate. ATP + 4-Amino-2-methyl-5-(phosphooxymethyl)pyrimidine <=> ADP + 4-Amino-5-hydroxymethyl-2-methylpyrimidine diphosphate (R04509, EC 2.7.4.7). Catalysed by hydroxymethylpyrimidine kinase / phosphomethylpyrimidine kinase / thiamine-phosphate diphosphorylase: A7E78_13970.
8) 4-Amino-5-hydroxymethyl-2-methylpyrimidine diphosphate + 2-(2-Carboxy-4-methylthiazol-5-yl)ethyl phosphate => Thiamin monophosphate. 4-Amino-5-hydroxymethyl-2-methylpyrimidine diphosphate + 2-(2-Carboxy-4-methylthiazol-5-yl)ethyl phosphate <=> Thiamin monophosphate + Diphosphate + CO2 (R10712, EC 2.5.1.3). Catalysed by thiamine-phosphate pyrophosphorylase: A7E78_08630; hydroxymethylpyrimidine kinase / phosphomethylpyrimidine kinase / thiamine-phosphate diphosphorylase: A7E78_13970.
9) Thiamin monophosphate => Thiamin diphosphate. ATP + Thiamin monophosphate <=> ADP + Thiamin diphosphate (R00617, EC 2.7.4.16). Catalysed by thiamine-monophosphate kinase: A7E78_10645.

De novo pyrimidine biosynthesis, glutamine (+ PRPP) => UMP (module M00051, partly present):
1) L-Glutamine => Carbamoyl phosphate. 2 ATP + L-Glutamine + HCO3- + H2O <=> 2 ADP + Orthophosphate + L-Glutamate + Carbamoyl phosphate (R00575, EC 6.3.5.5). Catalysed by carbamoyl-phosphate synthase large subunit: A7E78_03000; carbamoyl-phosphate synthase small subunit: A7E78_02995.
2) Carbamoyl phosphate => N-Carbamoyl-L-aspartate. Carbamoyl phosphate + L-Aspartate <=> Orthophosphate + N-Carbamoyl-L-aspartate (R01397, EC 2.1.3.2). Catalysed by aspartate carbamoyltransferase catalytic subunit: A7E78_02985.
3) N-Carbamoyl-L-aspartate => (S)-Dihydroorotate. (S)-Dihydroorotate + H2O <=> N-Carbamoyl-L-aspartate (R01993, EC 3.5.2.3). Catalysed by dihydroorotase: A7E78_02990.
4) (S)-Dihydroorotate => Orotate. (S)-Dihydroorotate + NAD+ <=> Orotate + H+ + NADH (R01869, EC 1.3.1.14). Catalysed by dihydroorotate dehydrogenase electron transfer subunit: A7E78_01670; dihydroorotate dehydrogenase (NAD+) catalytic subunit: A7E78_01675.
5) Orotate + 5-Phospho-alpha-D-ribose 1-diphosphate => Orotidine 5'-phosphate. Orotidine 5'-phosphate + Diphosphate <=> Orotate + 5-Phospho-alpha-D-ribose 1-diphosphate (R01870, EC 2.4.2.10). Catalysed by orotate phosphoribosyltransferase: A7E78_02605.
6) Orotidine 5'-phosphate => UMP. Orotidine 5'-phosphate <=> UMP + CO2 (R00965, EC 4.1.1.23). Catalysed by orotidine-5'-phosphate decarboxylase: A7E78_07605.

C1-unit interconversion, prokaryotes (module M00140, partly present):
1) Tetrahydrofolate => 5,10-Methylenetetrahydrofolate. 5,10-Methylenetetrahydrofolate + Glycine + H2O <=> Tetrahydrofolate + L-Serine (R00945, EC 2.1.2.1). Catalysed by glycine hydroxymethyltransferase: glyA (A7E78_01855).
2) 5,10-Methylenetetrahydrofolate <=> 5,10-Methenyltetrahydrofolate. 5,10-Methylenetetrahydrofolate + NADP+ <=> 5,10-Methenyltetrahydrofolate + NADPH (R01220, EC 1.5.1.5). Catalysed by methylenetetrahydrofolate dehydrogenase (NADP+) / methenyltetrahydrofolate cyclohydrolase: A7E78_13500.
3) 5,10-Methenyltetrahydrofolate <=> 10-Formyltetrahydrofolate. 5,10-Methenyltetrahydrofolate + H2O <=> 10-Formyltetrahydrofolate + H+ (R01655, EC 3.5.4.9). Catalysed by methylenetetrahydrofolate dehydrogenase (NADP+) / methenyltetrahydrofolate cyclohydrolase: A7E78_13500.
4) 10-Formyltetrahydrofolate => Tetrahydrofolate. Reaction R00943. No gene is listed for this step.

Further reactions:
  Demethylmenaquinol => Menaquinol. Demethylmenaquinol + S-Adenosyl-L-methionine <=> Menaquinol + S-Adenosyl-L-homocysteine (R09736, EC 2.1.1.163). Catalysed by demethylmenaquinone methyltransferase / 2-methoxy-6-polyprenyl-1,4-benzoquinol methylase: A7E78_12735.
  4-Hydroxybenzoate + all-trans-Polyprenyl diphosphate => 4-Hydroxy-3-polyprenylbenzoate. all-trans-Polyprenyl diphosphate + 4-Hydroxybenzoate <=> 4-Hydroxy-3-polyprenylbenzoate + Diphosphate (R05000, EC 2.5.1.39). Catalysed by 4-hydroxybenzoate polyprenyltransferase: A7E78_11895.
  4-Hydroxy-3-polyprenylbenzoate => 2-Polyprenylphenol. 2-Polyprenylphenol + CO2 <=> 4-Hydroxy-3-polyprenylbenzoate (R04985, EC 4.1.1.98). Catalysed by 4-hydroxy-3-polyprenylbenzoate decarboxylase: A7E78_08980, A7E78_11870; flavin prenyltransferase: A7E78_11900.
  2-Methoxy-6-all-trans-polyprenyl-1,4-benzoquinol => 5-Methoxy-2-methyl-3-(all-trans-polyprenyl)benzene-1,4-diol. S-Adenosyl-L-methionine + 2-Methoxy-6-all-trans-polyprenyl-1,4-benzoquinol <=> S-Adenosyl-L-homocysteine + 5-Methoxy-2-methyl-3-(all-trans-polyprenyl)benzene-1,4-diol (R09737, EC 2.1.1.201). Catalysed by demethylmenaquinone methyltransferase / 2-methoxy-6-polyprenyl-1,4-benzoquinol methylase: A7E78_12735.
  L-Formylkynurenine => L-Kynurenine. L-Formylkynurenine + H2O <=> Formate + L-Kynurenine (R01959, EC 3.5.1.9). Catalysed by arylformamidase: A7E78_10215.
  6-(Hydroxymethyl)-7,8-dihydropterin => Dihydropteroate. 6-(Hydroxymethyl)-7,8-dihydropterin + 4-Aminobenzoate <=> Dihydropteroate + H2O (R03066, EC 2.5.1.15). Catalysed by dihydropteroate synthase: A7E78_06050.
  6-Hydroxymethyl-7,8-dihydropterin diphosphate => Dihydropteroate. 6-Hydroxymethyl-7,8-dihydropterin diphosphate + 4-Aminobenzoate <=> Diphosphate + Dihydropteroate (R03067, EC 2.5.1.15). Catalysed by dihydropteroate synthase: A7E78_06050.
  Dihydropteroate => Dihydrofolate. ATP + Dihydropteroate + L-Glutamate <=> ADP + Orthophosphate + Dihydrofolate (R02237, EC 6.3.2.12, 6.3.2.17). Catalysed by dihydrofolate synthase / folylpolyglutamate synthase: A7E78_07300.
  UDP-glucose => UDP-glucuronate. UDP-glucose + H2O + 2 NAD+ <=> UDP-glucuronate + 2 NADH + 2 H+ (R00286, EC 1.1.1.22). Catalysed by UDPglucose 6-dehydrogenase: A7E78_03880.
  O-Phospho-4-hydroxy-L-threonine => 2-Amino-3-oxo-4-phosphonooxybutyrate. O-Phospho-4-hydroxy-L-threonine + NAD+ <=> 2-Amino-3-oxo-4-phosphonooxybutyrate + NADH + H+ (R05681, EC 1.1.1.262). Catalysed by 4-hydroxythreonine-4-phosphate dehydrogenase: A7E78_10075.
  2-Amino-3-oxo-4-phosphonooxybutyrate => 3-Amino-2-oxopropyl phosphate. 2-Amino-3-oxo-4-phosphonooxybutyrate <=> 3-Amino-2-oxopropyl phosphate + CO2 (R07406, EC 1.1.1.262). Catalysed by 4-hydroxythreonine-4-phosphate dehydrogenase: A7E78_10075.
  3-Amino-2-oxopropyl phosphate => Pyridoxine phosphate. 3-Amino-2-oxopropyl phosphate + 1-Deoxy-D-xylulose 5-phosphate <=> Pyridoxine phosphate + Orthophosphate + 2 H2O (R05838, EC 2.6.99.2). Catalysed by pyridoxine 5-phosphate synthase: A7E78_06030.
  Thiamin monophosphate => Thiamine. Thiamin monophosphate + H2O <=> Thiamine + Orthophosphate (R02135, EC 3.1.3.1). Catalysed by alkaline phosphatase: A7E78_10130.
  Pimelate => Pimeloyl-CoA. ATP + Pimelate + CoA <=> AMP + Diphosphate + Pimeloyl-CoA (R03209, EC 6.2.1.14). Catalysed by 6-carboxyhexanoate--CoA ligase: A7E78_02755.
  (5-Formylfuran-3-yl)methyl phosphate => [5-(Aminomethyl)furan-3-yl]methyl phosphate. (5-Formylfuran-3-yl)methyl phosphate + L-Alanine <=> [5-(Aminomethyl)furan-3-yl]methyl phosphate + Pyruvate (R11038, EC 2.6.1.108). Catalysed by (5-formylfuran-3-yl)methyl phosphate transaminase: A7E78_07625.
  3-Aminopropanal => beta-Alanine. 3-Aminopropanal + NAD+ + H2O <=> beta-Alanine + NADH + H+ (R00904, EC 1.2.1.3). Catalysed by aldehyde dehydrogenase (NAD+): A7E78_02320.
  8-Amino-7-(carboxyamino)nonanoate => Dethiobiotin. 8-Amino-7-(carboxyamino)nonanoate + ATP <=> Dethiobiotin + ADP + Orthophosphate (R12934, EC 6.3.3.3). Catalysed by dethiobiotin synthetase: A7E78_01930.
  Fe-coproporphyrin III => Heme. Fe-coproporphyrin III + 2 S-Adenosyl-L-methionine <=> Heme + 2 CO2 + 2 5'-Deoxyadenosine + 2 L-Methionine (R12002, EC 1.3.98.6). Catalysed by AdoMet-dependent heme synthase: A7E78_07110.
  L-Glutamate => gamma-L-Glutamyl-L-cysteine. ATP + L-Glutamate + L-Cysteine <=> ADP + Orthophosphate + gamma-L-Glutamyl-L-cysteine (R00894, EC 6.3.2.2). Catalysed by glutamate---cysteine ligase: A7E78_10385.
  7,8-Dihydroneopterin 3'-triphosphate => 7,8-Dihydroneopterin. 7,8-Dihydroneopterin 3'-triphosphate + 3 H2O <=> 7,8-Dihydroneopterin + 3 Orthophosphate (R04620, EC 3.1.3.1). Catalysed by alkaline phosphatase: A7E78_10130.
  Chorismate => 4-Amino-4-deoxychorismate. Chorismate + L-Glutamine <=> 4-Amino-4-deoxychorismate + L-Glutamate (R01716, EC 2.6.1.85). Catalysed by para-aminobenzoate synthetase component I: A7E78_06435.
  Heme => Heme O. Heme + H2O + trans,trans-Farnesyl diphosphate <=> Heme O + Diphosphate (R07411, EC 2.5.1.141). Catalysed by heme o synthase: A7E78_13290.
  GTP => 7,8-Dihydroneopterin 3'-triphosphate. GTP + H2O <=> 7,8-Dihydroneopterin 3'-triphosphate + Formate (R00424, EC 3.5.4.16). Catalysed by GTP cyclohydrolase IB: A7E78_09080.
  7,8-Dihydroneopterin 3'-triphosphate => 6-Pyruvoyltetrahydropterin. 7,8-Dihydroneopterin 3'-triphosphate <=> 6-Pyruvoyltetrahydropterin + Triphosphate (R04286, EC 4.2.3.12). Catalysed by 6-pyruvoyltetrahydropterin/6-carboxytetrahydropterin synthase: A7E78_02175, A7E78_06910.
  4-Methyl-5-(2-phosphooxyethyl)thiazole + 4-Amino-5-hydroxymethyl-2-methylpyrimidine diphosphate => Thiamin monophosphate. 4-Amino-5-hydroxymethyl-2-methylpyrimidine diphosphate + 4-Methyl-5-(2-phosphooxyethyl)thiazole <=> Diphosphate + Thiamin monophosphate (R03223, EC 2.5.1.3). Catalysed by thiamine-phosphate pyrophosphorylase: A7E78_08630; hydroxymethylpyrimidine kinase / phosphomethylpyrimidine kinase / thiamine-phosphate diphosphorylase: A7E78_13970.
  NAD+ => NADP+. ATP + NAD+ <=> ADP + NADP+ (R00104, EC 2.7.1.23). Catalysed by NAD+ kinase: A7E78_06685.
  6-Hydroxymethyl-7,8-dihydropterin diphosphate => N-[(7,8-Dihydropterin-6-yl)methyl]-4-(beta-D-ribofuranosyl)aniline 5'-phosphate. 6-Hydroxymethyl-7,8-dihydropterin diphosphate + 4-(beta-D-Ribofuranosyl)aniline 5'-phosphate <=> N-[(7,8-Dihydropterin-6-yl)methyl]-4-(beta-D-ribofuranosyl)aniline 5'-phosphate + Diphosphate (R10339, EC 2.5.1.105). Catalysed by 7,8-dihydropterin-6-yl-methyl-4-(beta-D-ribofuranosyl)aminobenzene 5'-phosphate synthase: A7E78_02260, A7E78_13715.
  Tetrahydrofolate <=> THF-L-glutamate. ATP + Tetrahydrofolate + L-Glutamate <=> ADP + Orthophosphate + THF-L-glutamate (R00942, EC 6.3.2.17). Catalysed by dihydrofolate synthase / folylpolyglutamate synthase: A7E78_07300.
  UDP-glucuronate <=> UDP-D-galacturonate (R01385, EC 5.1.3.6). Catalysed by UDP-glucuronate 4-epimerase: A7E78_03875.
  4-Amino-5-hydroxymethyl-2-methylpyrimidine => 4-Amino-2-methyl-5-(phosphooxymethyl)pyrimidine. ATP + 4-Amino-5-hydroxymethyl-2-methylpyrimidine <=> ADP + 4-Amino-2-methyl-5-(phosphooxymethyl)pyrimidine (R03471, EC 2.7.1.49). Catalysed by hydroxymethylpyrimidine kinase / phosphomethylpyrimidine kinase / thiamine-phosphate diphosphorylase: A7E78_13970.
  Enzyme N6-(dihydrolipoyl)lysine <=> Enzyme N6-(lipoyl)lysine. Enzyme N6-(dihydrolipoyl)lysine + NAD+ <=> Enzyme N6-(lipoyl)lysine + NADH + H+ (R07618, EC 1.8.1.4). Catalysed by dihydrolipoyl dehydrogenase: A7E78_06010.
  L-Methionine => S-Adenosyl-L-methionine. Orthophosphate + Diphosphate + S-Adenosyl-L-methionine <=> ATP + L-Methionine + H2O (R00177, EC 2.5.1.6). Catalysed by S-adenosylmethionine synthetase: A7E78_01300.
  Nicotinamide => Nicotinate. Nicotinamide + H2O <=> Nicotinate + Ammonia (R01268, EC 3.5.1.19). Catalysed by nicotinamidase/pyrazinamidase: A7E78_01940.
  Nicotinate => Nicotinate D-ribonucleotide. Nicotinate D-ribonucleotide + Diphosphate + ADP + Orthophosphate <=> Nicotinate + 5-Phospho-alpha-D-ribose 1-diphosphate + ATP + H2O + H+ (R01724, EC 6.3.4.21). Catalysed by nicotinate phosphoribosyltransferase: A7E78_05675.
  Cob(I)alamin => Cobamide coenzyme. ATP + Cob(I)alamin <=> Triphosphate + Cobamide coenzyme (R01492, EC 2.5.1.17). Catalysed by cob(I)alamin adenosyltransferase: A7E78_06095, A7E78_06150, A7E78_11875.
  L-Cysteine => [Enzyme]-S-sulfanylcysteine. [Enzyme]-cysteine + L-Cysteine <=> [Enzyme]-S-sulfanylcysteine + L-Alanine (R07460, EC 2.8.1.7). Catalysed by cysteine desulfurase: A7E78_04140, A7E78_04585, A7E78_04590, A7E78_10690.
  THF-polyglutamate <=> THF-polyglutamate. ATP + THF-polyglutamate(n) + L-Glutamate <=> ADP + Orthophosphate + THF-polyglutamate(n+1) (R04241, EC 6.3.2.17). Catalysed by dihydrofolate synthase / folylpolyglutamate synthase: A7E78_07300.

Other genes on the map:
  A7E78_10845: 2-amino-4-hydroxy-6-hydroxymethyldihydropteridine diphosphokinase [K00950; EC 2.7.6.3]

Modules complete in this genome:
  Adenine ribonucleotide biosynthesis, IMP => ADP,ATP (M00049)
  Pyrimidine ribonucleotide biosynthesis, UMP => UDP/UTP,CDP/CTP (M00052)
  NAD biosynthesis, aspartate => quinolinate => NAD (M00115)
  Pantothenate biosynthesis, valine/L-aspartate => pantothenate (M00119)
  Coenzyme A biosynthesis, pantothenate => CoA (M00120)
  Cobalamin biosynthesis, cobyrinate a,c-diamide => cobalamin (M00122)
  Biotin biosynthesis, pimeloyl-ACP/CoA => biotin (M00123)
  Pimeloyl-ACP biosynthesis, BioC-BioH pathway, malonyl-ACP => pimeloyl-ACP (M00572)
  Biotin biosynthesis, BioW pathway, pimelate => pimeloyl-CoA => biotin (M00577)
  Siroheme biosynthesis, glutamyl-tRNA => siroheme (M00846)
  Lipoic acid biosynthesis, plants and bacteria, octanoyl-ACP => dihydrolipoyl-E2/H (M00881)
  Molybdenum cofactor biosynthesis, GTP => molybdenum cofactor (M00880)
  Menaquinone biosynthesis, futalosine pathway (M00930)
